Zeatin biosynthesis in Streptococcus intermedius (strain JTH08)
Subsystem of Path2Models BMID000000142438, a genome-scale metabolic model of Streptococcus intermedius (strain JTH08). It holds 1 reaction and 1 gene.
The model assigns no subsystems; reactions are grouped by the KEGG pathway of their KEGG reaction, so a group may be only a fragment of its pathway. Arrows are two-way because the pipeline did not curate directions.

1. delta2-isopentenyl-diphosphate:tRNA isopentenyltransferase, EC 2.5.1.75, 2.5.1.8
   Dimethylallyl diphosphate + polynucleotide <-> diphosphate(3-) + tRNA containing 6-isopentenyladenosine  (intracellular)
   Genes: SCIM_1075